One subsystem of pairedModel_Abiotrophia_defectiva_ATCC_49176_Acidaminococcus_fermentans_DSM_20731 (dwelkie/iJB785-Matlab-2016-PNAS), a genome-scale metabolic model of Abiotrophia defectiva ATCC 49176: 184 reactions and 11 genes (part 2 of 2).

93. 14-methyl-3-oxo-hexa-decanoyl-ACPNADP+ oxidoreductase
   Abiotrophia_defectiva_ATCC_49176_h + Abiotrophia_defectiva_ATCC_49176_nadph + Abiotrophia_defectiva_ATCC_49176_14m3opalmACP <-> Abiotrophia_defectiva_ATCC_49176_nadp + Abiotrophia_defectiva_ATCC_49176_14m3hpalmACP  (cytosol)
   Genes: 592010.4.peg.905 or 592010.4.peg.2653 or 592010.4.peg.993

94. 14-methyl-3-hydroxy-hexa-decanoyl-ACP hydro-lyase
   Abiotrophia_defectiva_ATCC_49176_14m3hpalmACP -> Abiotrophia_defectiva_ATCC_49176_h2o + Abiotrophia_defectiva_ATCC_49176_14mtpalm2eACP  (cytosol)

95. 14mtpalm2eACP[c][e]:nad[c]P+ oxidoreductase (A-specific)
   Abiotrophia_defectiva_ATCC_49176_h + Abiotrophia_defectiva_ATCC_49176_nadph + Abiotrophia_defectiva_ATCC_49176_14mtpalm2eACP -> Abiotrophia_defectiva_ATCC_49176_nadp + Abiotrophia_defectiva_ATCC_49176_14mpalmACP  (cytosol)

96. 3-oxoacyl-[acyl-carrier-protein] reductase (n-C10:0)
   Abiotrophia_defectiva_ATCC_49176_h + Abiotrophia_defectiva_ATCC_49176_nadph + Abiotrophia_defectiva_ATCC_49176_3odecACP <-> Abiotrophia_defectiva_ATCC_49176_nadp + Abiotrophia_defectiva_ATCC_49176_3hdecACP  (cytosol)
   Genes: 592010.4.peg.905 or 592010.4.peg.2653 or 592010.4.peg.993

97. 10-methyl-3-oxo-undecanoyl-ACPNADP+ oxidoreductase
   Abiotrophia_defectiva_ATCC_49176_h + Abiotrophia_defectiva_ATCC_49176_nadph + Abiotrophia_defectiva_ATCC_49176_10m3oundecACP <-> Abiotrophia_defectiva_ATCC_49176_nadp + Abiotrophia_defectiva_ATCC_49176_10m3hundecACP  (cytosol)
   Genes: 592010.4.peg.905 or 592010.4.peg.2653 or 592010.4.peg.993

98. 10-methyl-3-oxo-dodecanoyl-ACPNADP+ oxidoreductase
   Abiotrophia_defectiva_ATCC_49176_h + Abiotrophia_defectiva_ATCC_49176_nadph + Abiotrophia_defectiva_ATCC_49176_10m3oddcaACP <-> Abiotrophia_defectiva_ATCC_49176_nadp + Abiotrophia_defectiva_ATCC_49176_10m3hddcaACP  (cytosol)
   Genes: 592010.4.peg.905 or 592010.4.peg.2653 or 592010.4.peg.993

99. 11-methyl-3-oxo-dodecanoyl-ACPNADP+ oxidoreductase
   Abiotrophia_defectiva_ATCC_49176_h + Abiotrophia_defectiva_ATCC_49176_nadph + Abiotrophia_defectiva_ATCC_49176_11m3oddcaACP <-> Abiotrophia_defectiva_ATCC_49176_nadp + Abiotrophia_defectiva_ATCC_49176_11m3hddcaACP  (cytosol)
   Genes: 592010.4.peg.905 or 592010.4.peg.2653 or 592010.4.peg.993

100. 11-methyl-3-hydroxy-dodecanoyl-ACP hydro-lyase
   Abiotrophia_defectiva_ATCC_49176_11m3hddcaACP -> Abiotrophia_defectiva_ATCC_49176_h2o + Abiotrophia_defectiva_ATCC_49176_11mtddec2eACP  (cytosol)

101. 11mtddec2eACP[c][e]:nad[c]P+ oxidoreductase (A-specific)
   Abiotrophia_defectiva_ATCC_49176_h + Abiotrophia_defectiva_ATCC_49176_nadph + Abiotrophia_defectiva_ATCC_49176_11mtddec2eACP -> Abiotrophia_defectiva_ATCC_49176_nadp + Abiotrophia_defectiva_ATCC_49176_11mddcaACP  (cytosol)

102. 11-methyl-dodecanoyl-ACPmalonyl-[acyl-carrier-protein] C-acyltransferase (decarboxylating)
   Abiotrophia_defectiva_ATCC_49176_h + Abiotrophia_defectiva_ATCC_49176_malACP + Abiotrophia_defectiva_ATCC_49176_11mddcaACP -> Abiotrophia_defectiva_ATCC_49176_ACP + Abiotrophia_defectiva_ATCC_49176_13m3omyrsACP + Abiotrophia_defectiva_ATCC_49176_co2  (cytosol)
   Genes: 592010.4.peg.2652 and 592010.4.peg.2656

103. 13-methyl-3-oxo-tetra-decanoyl-ACPNADP+ oxidoreductase
   Abiotrophia_defectiva_ATCC_49176_h + Abiotrophia_defectiva_ATCC_49176_nadph + Abiotrophia_defectiva_ATCC_49176_13m3omyrsACP <-> Abiotrophia_defectiva_ATCC_49176_nadp + Abiotrophia_defectiva_ATCC_49176_13m3hmyrsACP  (cytosol)
   Genes: 592010.4.peg.905 or 592010.4.peg.2653 or 592010.4.peg.993

104. 13-methyl-3-hydroxy-tetra-decanoyl-ACP hydro-lyase
   Abiotrophia_defectiva_ATCC_49176_13m3hmyrsACP -> Abiotrophia_defectiva_ATCC_49176_h2o + Abiotrophia_defectiva_ATCC_49176_13mtmrs2eACP  (cytosol)

105. 13mtmrs2eACP[c][e]:nad[c]P+ oxidoreductase (A-specific)
   Abiotrophia_defectiva_ATCC_49176_h + Abiotrophia_defectiva_ATCC_49176_nadph + Abiotrophia_defectiva_ATCC_49176_13mtmrs2eACP -> Abiotrophia_defectiva_ATCC_49176_nadp + Abiotrophia_defectiva_ATCC_49176_13mmyrsACP  (cytosol)

106. 13-methyl-tetra-decanoyl-ACPmalonyl-[acyl-carrier-protein] C-acyltransferase (decarboxylating)
   Abiotrophia_defectiva_ATCC_49176_h + Abiotrophia_defectiva_ATCC_49176_malACP + Abiotrophia_defectiva_ATCC_49176_13mmyrsACP -> Abiotrophia_defectiva_ATCC_49176_ACP + Abiotrophia_defectiva_ATCC_49176_15m3opalmACP + Abiotrophia_defectiva_ATCC_49176_co2  (cytosol)
   Genes: 592010.4.peg.2652 and 592010.4.peg.2656

107. 15-methyl-3-oxo-hexa-decanoyl-ACPNADP+ oxidoreductase
   Abiotrophia_defectiva_ATCC_49176_h + Abiotrophia_defectiva_ATCC_49176_nadph + Abiotrophia_defectiva_ATCC_49176_15m3opalmACP <-> Abiotrophia_defectiva_ATCC_49176_nadp + Abiotrophia_defectiva_ATCC_49176_15m3hpalmACP  (cytosol)
   Genes: 592010.4.peg.905 or 592010.4.peg.2653 or 592010.4.peg.993

108. 15-methyl-3-hydroxy-hexa-decanoyl-ACP hydro-lyase
   Abiotrophia_defectiva_ATCC_49176_15m3hpalmACP -> Abiotrophia_defectiva_ATCC_49176_h2o + Abiotrophia_defectiva_ATCC_49176_15mtpalm2eACP  (cytosol)

109. 15mtpalm2eACP[c][e]:nad[c]P+ oxidoreductase (A-specific)
   Abiotrophia_defectiva_ATCC_49176_h + Abiotrophia_defectiva_ATCC_49176_nadph + Abiotrophia_defectiva_ATCC_49176_15mtpalm2eACP -> Abiotrophia_defectiva_ATCC_49176_nadp + Abiotrophia_defectiva_ATCC_49176_15mpalmACP  (cytosol)

110. 3-oxoacyl-[acyl-carrier-protein] reductase (n-C12:0)
   Abiotrophia_defectiva_ATCC_49176_h + Abiotrophia_defectiva_ATCC_49176_nadph + Abiotrophia_defectiva_ATCC_49176_3oddecACP <-> Abiotrophia_defectiva_ATCC_49176_nadp + Abiotrophia_defectiva_ATCC_49176_3hddecACP  (cytosol)
   Genes: 592010.4.peg.905 or 592010.4.peg.2653 or 592010.4.peg.993

111. 12-methyl-3-oxo-tridecanoyl-ACPNADP+ oxidoreductase
   Abiotrophia_defectiva_ATCC_49176_h + Abiotrophia_defectiva_ATCC_49176_nadph + Abiotrophia_defectiva_ATCC_49176_12m3otridecACP <-> Abiotrophia_defectiva_ATCC_49176_nadp + Abiotrophia_defectiva_ATCC_49176_12m3htridecACP  (cytosol)
   Genes: 592010.4.peg.905 or 592010.4.peg.2653 or 592010.4.peg.993

112. 3-oxoacyl-[acyl-carrier-protein] reductase (n-C14:0)
   Abiotrophia_defectiva_ATCC_49176_h + Abiotrophia_defectiva_ATCC_49176_nadph + Abiotrophia_defectiva_ATCC_49176_3omrsACP <-> Abiotrophia_defectiva_ATCC_49176_nadp + Abiotrophia_defectiva_ATCC_49176_3hmrsACP  (cytosol)
   Genes: 592010.4.peg.905 or 592010.4.peg.2653 or 592010.4.peg.993

113. 14-methyl-3-oxo-pentadecanoyl-ACPNADP+ oxidoreductase
   Abiotrophia_defectiva_ATCC_49176_h + Abiotrophia_defectiva_ATCC_49176_nadph + Abiotrophia_defectiva_ATCC_49176_14m3opentdecACP <-> Abiotrophia_defectiva_ATCC_49176_nadp + Abiotrophia_defectiva_ATCC_49176_14m3hpentdecACP  (cytosol)
   Genes: 592010.4.peg.905 or 592010.4.peg.2653 or 592010.4.peg.993

114. 3-oxoacyl-[acyl-carrier-protein] reductase (n-C16:0)
   Abiotrophia_defectiva_ATCC_49176_h + Abiotrophia_defectiva_ATCC_49176_nadph + Abiotrophia_defectiva_ATCC_49176_3opalmACP <-> Abiotrophia_defectiva_ATCC_49176_nadp + Abiotrophia_defectiva_ATCC_49176_3hpalmACP  (cytosol)
   Genes: 592010.4.peg.905 or 592010.4.peg.2653 or 592010.4.peg.993

115. 3-oxoacyl-[acyl-carrier-protein] reductase (n-C18:0)
   Abiotrophia_defectiva_ATCC_49176_h + Abiotrophia_defectiva_ATCC_49176_nadph + Abiotrophia_defectiva_ATCC_49176_3ooctdACP <-> Abiotrophia_defectiva_ATCC_49176_nadp + Abiotrophia_defectiva_ATCC_49176_3hoctaACP  (cytosol)
   Genes: 592010.4.peg.905 or 592010.4.peg.2653 or 592010.4.peg.993

116. 3-oxoacyl-[acyl-carrier-protein] reductase (n-C4:0)
   Abiotrophia_defectiva_ATCC_49176_h + Abiotrophia_defectiva_ATCC_49176_nadph + Abiotrophia_defectiva_ATCC_49176_actACP <-> Abiotrophia_defectiva_ATCC_49176_nadp + Abiotrophia_defectiva_ATCC_49176_3haACP  (cytosol)
   Genes: 592010.4.peg.905 or 592010.4.peg.2653 or 592010.4.peg.993

117. 4-methyl-3-oxo-pentanoyl-ACPNADP+ oxidoreductase
   Abiotrophia_defectiva_ATCC_49176_h + Abiotrophia_defectiva_ATCC_49176_nadph + Abiotrophia_defectiva_ATCC_49176_4m3opentACP <-> Abiotrophia_defectiva_ATCC_49176_nadp + Abiotrophia_defectiva_ATCC_49176_4m3hpentACP  (cytosol)
   Genes: 592010.4.peg.905 or 592010.4.peg.2653 or 592010.4.peg.993

118. 4-methyl-3-oxo-hexanoyl-ACPNADP+ oxidoreductase
   Abiotrophia_defectiva_ATCC_49176_h + Abiotrophia_defectiva_ATCC_49176_nadph + Abiotrophia_defectiva_ATCC_49176_4m3ohexACP <-> Abiotrophia_defectiva_ATCC_49176_nadp + Abiotrophia_defectiva_ATCC_49176_4m3hhexACP  (cytosol)
   Genes: 592010.4.peg.905 or 592010.4.peg.2653 or 592010.4.peg.993

119. 4-methyl-3-hydroxy-hexanoyl-ACP hydro-lyase
   Abiotrophia_defectiva_ATCC_49176_4m3hhexACP -> Abiotrophia_defectiva_ATCC_49176_h2o + Abiotrophia_defectiva_ATCC_49176_4mthex2eACP  (cytosol)

120. 4mthex2eACP[c][e]:nad[c]P+ oxidoreductase (A-specific)
   Abiotrophia_defectiva_ATCC_49176_h + Abiotrophia_defectiva_ATCC_49176_nadph + Abiotrophia_defectiva_ATCC_49176_4mthex2eACP -> Abiotrophia_defectiva_ATCC_49176_nadp + Abiotrophia_defectiva_ATCC_49176_4mhexACP  (cytosol)

121. 4-methyl-hexanoyl-ACPmalonyl-[acyl-carrier-protein] C-acyltransferase (decarboxylating)
   Abiotrophia_defectiva_ATCC_49176_h + Abiotrophia_defectiva_ATCC_49176_malACP + Abiotrophia_defectiva_ATCC_49176_4mhexACP -> Abiotrophia_defectiva_ATCC_49176_ACP + Abiotrophia_defectiva_ATCC_49176_6m3oocACP + Abiotrophia_defectiva_ATCC_49176_co2  (cytosol)
   Genes: 592010.4.peg.2652 and 592010.4.peg.2656

122. 6-methyl-3-oxo-octanoyl-ACPNADP+ oxidoreductase
   Abiotrophia_defectiva_ATCC_49176_h + Abiotrophia_defectiva_ATCC_49176_nadph + Abiotrophia_defectiva_ATCC_49176_6m3oocACP <-> Abiotrophia_defectiva_ATCC_49176_nadp + Abiotrophia_defectiva_ATCC_49176_6m3hocACP  (cytosol)
   Genes: 592010.4.peg.905 or 592010.4.peg.2653 or 592010.4.peg.993

123. 6-methyl-3-hydroxy-octanoyl-ACP hydro-lyase
   Abiotrophia_defectiva_ATCC_49176_6m3hocACP -> Abiotrophia_defectiva_ATCC_49176_h2o + Abiotrophia_defectiva_ATCC_49176_6mtoct2eACP  (cytosol)

124. 6-methyl-trans-oct-2-enoyl-ACPNAD+ oxidoreductase (A-specific)
   Abiotrophia_defectiva_ATCC_49176_h + Abiotrophia_defectiva_ATCC_49176_6mtoct2eACP + Abiotrophia_defectiva_ATCC_49176_nadh -> Abiotrophia_defectiva_ATCC_49176_6mocACP + Abiotrophia_defectiva_ATCC_49176_nad  (cytosol)

125. 6-methyl-octanoyl-ACPmalonyl-[acyl-carrier-protein] C-acyltransferase (decarboxylating)
   Abiotrophia_defectiva_ATCC_49176_h + Abiotrophia_defectiva_ATCC_49176_malACP + Abiotrophia_defectiva_ATCC_49176_6mocACP -> Abiotrophia_defectiva_ATCC_49176_ACP + Abiotrophia_defectiva_ATCC_49176_8m3odcaACP + Abiotrophia_defectiva_ATCC_49176_co2  (cytosol)
   Genes: 592010.4.peg.2652 and 592010.4.peg.2656

126. 8-methyl-3-oxo-decanoyl-ACPNADP+ oxidoreductase
   Abiotrophia_defectiva_ATCC_49176_h + Abiotrophia_defectiva_ATCC_49176_nadph + Abiotrophia_defectiva_ATCC_49176_8m3odcaACP <-> Abiotrophia_defectiva_ATCC_49176_nadp + Abiotrophia_defectiva_ATCC_49176_8m3hdcaACP  (cytosol)
   Genes: 592010.4.peg.905 or 592010.4.peg.2653 or 592010.4.peg.993

127. 8-methyl-3-hydroxy-decanoyl-ACP hydro-lyase
   Abiotrophia_defectiva_ATCC_49176_8m3hdcaACP -> Abiotrophia_defectiva_ATCC_49176_h2o + Abiotrophia_defectiva_ATCC_49176_8mtdec2eACP  (cytosol)

128. 8mtdec2eACP[c][e]:nad[c]P+ oxidoreductase (A-specific)
   Abiotrophia_defectiva_ATCC_49176_h + Abiotrophia_defectiva_ATCC_49176_nadph + Abiotrophia_defectiva_ATCC_49176_8mtdec2eACP -> Abiotrophia_defectiva_ATCC_49176_nadp + Abiotrophia_defectiva_ATCC_49176_8mdcaACP  (cytosol)

129. 8-methyl-decanoyl-ACPmalonyl-[acyl-carrier-protein] C-acyltransferase (decarboxylating)
   Abiotrophia_defectiva_ATCC_49176_h + Abiotrophia_defectiva_ATCC_49176_malACP + Abiotrophia_defectiva_ATCC_49176_8mdcaACP -> Abiotrophia_defectiva_ATCC_49176_ACP + Abiotrophia_defectiva_ATCC_49176_10m3oddcaACP + Abiotrophia_defectiva_ATCC_49176_co2  (cytosol)
   Genes: 592010.4.peg.2652 and 592010.4.peg.2656

130. acyl-[acyl-carrier-protein] synthetase  (n-C12:0)
   Abiotrophia_defectiva_ATCC_49176_ACP + Abiotrophia_defectiva_ATCC_49176_atp + Abiotrophia_defectiva_ATCC_49176_ddca -> Abiotrophia_defectiva_ATCC_49176_ddcaACP + Abiotrophia_defectiva_ATCC_49176_amp + Abiotrophia_defectiva_ATCC_49176_ppi  (cytosol)

131. 3-oxoacyl-[acyl-carrier-protein] synthase (n-C14:0)
   Abiotrophia_defectiva_ATCC_49176_h + Abiotrophia_defectiva_ATCC_49176_malACP + Abiotrophia_defectiva_ATCC_49176_ddcaACP -> Abiotrophia_defectiva_ATCC_49176_ACP + Abiotrophia_defectiva_ATCC_49176_3omrsACP + Abiotrophia_defectiva_ATCC_49176_co2  (cytosol)
   Genes: 592010.4.peg.2652 and 592010.4.peg.2656

132. 5-methyl-3-oxo-hexanoyl-ACPNADP+ oxidoreductase
   Abiotrophia_defectiva_ATCC_49176_h + Abiotrophia_defectiva_ATCC_49176_nadph + Abiotrophia_defectiva_ATCC_49176_5m3ohexACP <-> Abiotrophia_defectiva_ATCC_49176_nadp + Abiotrophia_defectiva_ATCC_49176_5m3hhexACP  (cytosol)
   Genes: 592010.4.peg.905 or 592010.4.peg.2653 or 592010.4.peg.993

133. 5-methyl-3-hydroxy-hexanoyl-ACP hydro-lyase
   Abiotrophia_defectiva_ATCC_49176_5m3hhexACP -> Abiotrophia_defectiva_ATCC_49176_h2o + Abiotrophia_defectiva_ATCC_49176_5mthex2eACP  (cytosol)

134. 5mthex2eACP[c][e]:nad[c]P+ oxidoreductase (A-specific)
   Abiotrophia_defectiva_ATCC_49176_h + Abiotrophia_defectiva_ATCC_49176_nadph + Abiotrophia_defectiva_ATCC_49176_5mthex2eACP -> Abiotrophia_defectiva_ATCC_49176_nadp + Abiotrophia_defectiva_ATCC_49176_5mhexACP  (cytosol)

135. 5-methyl-hexanoyl-ACPmalonyl-[acyl-carrier-protein] C-acyltransferase (decarboxylating)
   Abiotrophia_defectiva_ATCC_49176_h + Abiotrophia_defectiva_ATCC_49176_malACP + Abiotrophia_defectiva_ATCC_49176_5mhexACP -> Abiotrophia_defectiva_ATCC_49176_ACP + Abiotrophia_defectiva_ATCC_49176_7m3oocACP + Abiotrophia_defectiva_ATCC_49176_co2  (cytosol)
   Genes: 592010.4.peg.2652 and 592010.4.peg.2656

136. 7-methyl-3-oxo-octanoyl-ACPNADP+ oxidoreductase
   Abiotrophia_defectiva_ATCC_49176_h + Abiotrophia_defectiva_ATCC_49176_nadph + Abiotrophia_defectiva_ATCC_49176_7m3oocACP <-> Abiotrophia_defectiva_ATCC_49176_nadp + Abiotrophia_defectiva_ATCC_49176_7m3hocACP  (cytosol)
   Genes: 592010.4.peg.905 or 592010.4.peg.2653 or 592010.4.peg.993

137. 7-methyl-3-hydroxy-octanoyl-ACP hydro-lyase
   Abiotrophia_defectiva_ATCC_49176_7m3hocACP -> Abiotrophia_defectiva_ATCC_49176_h2o + Abiotrophia_defectiva_ATCC_49176_7mtoct2eACP  (cytosol)

138. 7mtoct2eACP[c][e]:nad[c]P+ oxidoreductase (A-specific)
   Abiotrophia_defectiva_ATCC_49176_h + Abiotrophia_defectiva_ATCC_49176_nadph + Abiotrophia_defectiva_ATCC_49176_7mtoct2eACP -> Abiotrophia_defectiva_ATCC_49176_nadp + Abiotrophia_defectiva_ATCC_49176_7mocACP  (cytosol)

139. 7-methyl-octanoyl-ACPmalonyl-[acyl-carrier-protein] C-acyltransferase (decarboxylating)
   Abiotrophia_defectiva_ATCC_49176_h + Abiotrophia_defectiva_ATCC_49176_malACP + Abiotrophia_defectiva_ATCC_49176_7mocACP -> Abiotrophia_defectiva_ATCC_49176_ACP + Abiotrophia_defectiva_ATCC_49176_9m3odcaACP + Abiotrophia_defectiva_ATCC_49176_co2  (cytosol)
   Genes: 592010.4.peg.2652 and 592010.4.peg.2656

140. 9-methyl-3-oxo-decanoyl-ACPNADP+ oxidoreductase
   Abiotrophia_defectiva_ATCC_49176_h + Abiotrophia_defectiva_ATCC_49176_nadph + Abiotrophia_defectiva_ATCC_49176_9m3odcaACP <-> Abiotrophia_defectiva_ATCC_49176_nadp + Abiotrophia_defectiva_ATCC_49176_9m3hdcaACP  (cytosol)
   Genes: 592010.4.peg.905 or 592010.4.peg.2653 or 592010.4.peg.993

141. 9-methyl-3-hydroxy-decanoyl-ACP hydro-lyase
   Abiotrophia_defectiva_ATCC_49176_9m3hdcaACP -> Abiotrophia_defectiva_ATCC_49176_h2o + Abiotrophia_defectiva_ATCC_49176_9mtdec2eACP  (cytosol)

142. 9mtdec2eACP[c][e]:nad[c]P+ oxidoreductase (A-specific
   Abiotrophia_defectiva_ATCC_49176_h + Abiotrophia_defectiva_ATCC_49176_nadph + Abiotrophia_defectiva_ATCC_49176_9mtdec2eACP -> Abiotrophia_defectiva_ATCC_49176_nadp + Abiotrophia_defectiva_ATCC_49176_9mdcaACP  (cytosol)

143. 9-methyl-decanoyl-ACPmalonyl-[acyl-carrier-protein] C-acyltransferase (decarboxylating)
   Abiotrophia_defectiva_ATCC_49176_h + Abiotrophia_defectiva_ATCC_49176_malACP + Abiotrophia_defectiva_ATCC_49176_9mdcaACP -> Abiotrophia_defectiva_ATCC_49176_ACP + Abiotrophia_defectiva_ATCC_49176_11m3oddcaACP + Abiotrophia_defectiva_ATCC_49176_co2  (cytosol)
   Genes: 592010.4.peg.2652 and 592010.4.peg.2656

144. 3-oxoacyl-[acyl-carrier-protein] reductase (n-C6:0)
   Abiotrophia_defectiva_ATCC_49176_h + Abiotrophia_defectiva_ATCC_49176_nadph + Abiotrophia_defectiva_ATCC_49176_3ohexACP <-> Abiotrophia_defectiva_ATCC_49176_nadp + Abiotrophia_defectiva_ATCC_49176_3hhexACP  (cytosol)
   Genes: 592010.4.peg.905 or 592010.4.peg.2653 or 592010.4.peg.993

145. 6-methyl-3-oxo-heptanoyl-ACPNADP+ oxidoreductase
   Abiotrophia_defectiva_ATCC_49176_h + Abiotrophia_defectiva_ATCC_49176_nadph + Abiotrophia_defectiva_ATCC_49176_6m3oheptACP <-> Abiotrophia_defectiva_ATCC_49176_nadp + Abiotrophia_defectiva_ATCC_49176_6m3hheptACP  (cytosol)
   Genes: 592010.4.peg.905 or 592010.4.peg.2653 or 592010.4.peg.993

146. 3-oxoacyl-[acyl-carrier-protein] reductase (n-C8:0)
   Abiotrophia_defectiva_ATCC_49176_h + Abiotrophia_defectiva_ATCC_49176_nadph + Abiotrophia_defectiva_ATCC_49176_3ooctACP <-> Abiotrophia_defectiva_ATCC_49176_nadp + Abiotrophia_defectiva_ATCC_49176_3hoctACP  (cytosol)
   Genes: 592010.4.peg.905 or 592010.4.peg.2653 or 592010.4.peg.993

147. 8-methyl-3-oxo-nonanoyl-ACPNADP+ oxidoreductase
   Abiotrophia_defectiva_ATCC_49176_h + Abiotrophia_defectiva_ATCC_49176_nadph + Abiotrophia_defectiva_ATCC_49176_8m3ononACP <-> Abiotrophia_defectiva_ATCC_49176_nadp + Abiotrophia_defectiva_ATCC_49176_8m3hnonACP  (cytosol)
   Genes: 592010.4.peg.905 or 592010.4.peg.2653 or 592010.4.peg.993

148. 3-hydroxyacyl-CoA dehydrogenase (acetoacetyl-CoA)
   Abiotrophia_defectiva_ATCC_49176_h + Abiotrophia_defectiva_ATCC_49176_nadh + Abiotrophia_defectiva_ATCC_49176_aacoa <-> Abiotrophia_defectiva_ATCC_49176_nad + Abiotrophia_defectiva_ATCC_49176_3hbcoa  (cytosol)
   Genes: unknown gene and 592010.4.peg.1370

149. 3-hydroxyacyl-CoA dehydrogenase (3-oxohexanoyl-CoA)
   Abiotrophia_defectiva_ATCC_49176_h + Abiotrophia_defectiva_ATCC_49176_nadh + Abiotrophia_defectiva_ATCC_49176_3ohcoa <-> Abiotrophia_defectiva_ATCC_49176_nad + Abiotrophia_defectiva_ATCC_49176_3hhcoa  (cytosol)
   Genes: unknown gene and 592010.4.peg.1370

150. 3-hydroxyacyl-CoA dehydrogenase (3-oxooctanoyl-CoA)
   Abiotrophia_defectiva_ATCC_49176_h + Abiotrophia_defectiva_ATCC_49176_nadh + Abiotrophia_defectiva_ATCC_49176_3oocoa <-> Abiotrophia_defectiva_ATCC_49176_nad + Abiotrophia_defectiva_ATCC_49176_3hocoa  (cytosol)
   Genes: unknown gene and 592010.4.peg.1370

151. 3-hydroxyacyl-CoA dehydrogenase (3-oxodecanoyl-CoA)
   Abiotrophia_defectiva_ATCC_49176_h + Abiotrophia_defectiva_ATCC_49176_nadh + Abiotrophia_defectiva_ATCC_49176_3odcoa <-> Abiotrophia_defectiva_ATCC_49176_nad + Abiotrophia_defectiva_ATCC_49176_3hdcoa  (cytosol)
   Genes: unknown gene and 592010.4.peg.1370

152. 3-hydroxyacyl-CoA dehydrogenase (3-oxododecanoyl-CoA)
   Abiotrophia_defectiva_ATCC_49176_h + Abiotrophia_defectiva_ATCC_49176_nadh + Abiotrophia_defectiva_ATCC_49176_3oddcoa <-> Abiotrophia_defectiva_ATCC_49176_nad + Abiotrophia_defectiva_ATCC_49176_3hddcoa  (cytosol)
   Genes: unknown gene and 592010.4.peg.1370

153. 3-hydroxyacyl-CoA dehydrogenase (3-oxotetradecanoyl-CoA)
   Abiotrophia_defectiva_ATCC_49176_h + Abiotrophia_defectiva_ATCC_49176_nadh + Abiotrophia_defectiva_ATCC_49176_3otdcoa <-> Abiotrophia_defectiva_ATCC_49176_nad + Abiotrophia_defectiva_ATCC_49176_3htdcoa  (cytosol)
   Genes: unknown gene and 592010.4.peg.1370

154. 3-hydroxyacyl-CoA dehydrogenase (3-oxohexadecanoyl-CoA)
   Abiotrophia_defectiva_ATCC_49176_h + Abiotrophia_defectiva_ATCC_49176_nadh + Abiotrophia_defectiva_ATCC_49176_3ohdcoa <-> Abiotrophia_defectiva_ATCC_49176_nad + Abiotrophia_defectiva_ATCC_49176_3hhdcoa  (cytosol)
   Genes: unknown gene and 592010.4.peg.1370

155. 3-hydroxyacyl-CoA dehydrogenase (2-Methylacetoacetyl-CoA)
   Abiotrophia_defectiva_ATCC_49176_nad + Abiotrophia_defectiva_ATCC_49176_3hmbcoa <-> Abiotrophia_defectiva_ATCC_49176_h + Abiotrophia_defectiva_ATCC_49176_nadh + Abiotrophia_defectiva_ATCC_49176_2maacoa  (cytosol)
   Genes: unknown gene and 592010.4.peg.1370

156. 3-oxoacyl-[acyl-carrier-protein] synthase (n-C10:0)
   Abiotrophia_defectiva_ATCC_49176_h + Abiotrophia_defectiva_ATCC_49176_malACP + Abiotrophia_defectiva_ATCC_49176_ocACP -> Abiotrophia_defectiva_ATCC_49176_ACP + Abiotrophia_defectiva_ATCC_49176_3odecACP + Abiotrophia_defectiva_ATCC_49176_co2  (cytosol)
   Genes: 592010.4.peg.2652 and 592010.4.peg.2656

157. 10-methyl-undecanoyl-ACPmalonyl-[acyl-carrier-protein] C-acyltransferase (decarboxylating)
   Abiotrophia_defectiva_ATCC_49176_h + Abiotrophia_defectiva_ATCC_49176_malACP + Abiotrophia_defectiva_ATCC_49176_10mundecACP -> Abiotrophia_defectiva_ATCC_49176_ACP + Abiotrophia_defectiva_ATCC_49176_12m3otridecACP + Abiotrophia_defectiva_ATCC_49176_co2  (cytosol)
   Genes: 592010.4.peg.2652 and 592010.4.peg.2656

158. 3-oxoacyl-[acyl-carrier-protein] synthase (n-C12:0)
   Abiotrophia_defectiva_ATCC_49176_h + Abiotrophia_defectiva_ATCC_49176_malACP + Abiotrophia_defectiva_ATCC_49176_dcaACP -> Abiotrophia_defectiva_ATCC_49176_ACP + Abiotrophia_defectiva_ATCC_49176_3oddecACP + Abiotrophia_defectiva_ATCC_49176_co2  (cytosol)
   Genes: 592010.4.peg.2652 and 592010.4.peg.2656

159. 12-methyl-tridecanoyl-ACPmalonyl-[acyl-carrier-protein] C-acyltransferase (decarboxylating)
   Abiotrophia_defectiva_ATCC_49176_h + Abiotrophia_defectiva_ATCC_49176_malACP + Abiotrophia_defectiva_ATCC_49176_12mtridecACP -> Abiotrophia_defectiva_ATCC_49176_ACP + Abiotrophia_defectiva_ATCC_49176_14m3opentdecACP + Abiotrophia_defectiva_ATCC_49176_co2  (cytosol)
   Genes: 592010.4.peg.2652 and 592010.4.peg.2656

160. 3-oxoacyl-[acyl-carrier-protein] synthase (n-C16:0)
   Abiotrophia_defectiva_ATCC_49176_h + Abiotrophia_defectiva_ATCC_49176_malACP + Abiotrophia_defectiva_ATCC_49176_myrsACP -> Abiotrophia_defectiva_ATCC_49176_ACP + Abiotrophia_defectiva_ATCC_49176_3opalmACP + Abiotrophia_defectiva_ATCC_49176_co2  (cytosol)
   Genes: 592010.4.peg.2652 and 592010.4.peg.2656

161. 3-oxoacyl-[acyl-carrier-protein] synthase (n-C18:0)
   Abiotrophia_defectiva_ATCC_49176_h + Abiotrophia_defectiva_ATCC_49176_malACP + Abiotrophia_defectiva_ATCC_49176_palmACP -> Abiotrophia_defectiva_ATCC_49176_ACP + Abiotrophia_defectiva_ATCC_49176_3ooctdACP + Abiotrophia_defectiva_ATCC_49176_co2  (cytosol)
   Genes: 592010.4.peg.2652 and 592010.4.peg.2656

162. 2-methylpropionyl-ACPmalonyl-[acyl-carrier-protein] C-acyltransferase (decarboxylating)
   Abiotrophia_defectiva_ATCC_49176_h + Abiotrophia_defectiva_ATCC_49176_malACP + Abiotrophia_defectiva_ATCC_49176_2mpropACP -> Abiotrophia_defectiva_ATCC_49176_ACP + Abiotrophia_defectiva_ATCC_49176_4m3opentACP + Abiotrophia_defectiva_ATCC_49176_co2  (cytosol)
   Genes: 592010.4.peg.2652 and 592010.4.peg.2656

163. 3-methylbutanoyl-ACPmalonyl-[acyl-carrier-protein] C-acyltransferase (decarboxylating)
   Abiotrophia_defectiva_ATCC_49176_h + Abiotrophia_defectiva_ATCC_49176_malACP + Abiotrophia_defectiva_ATCC_49176_3mbutACP -> Abiotrophia_defectiva_ATCC_49176_ACP + Abiotrophia_defectiva_ATCC_49176_5m3ohexACP + Abiotrophia_defectiva_ATCC_49176_co2  (cytosol)
   Genes: 592010.4.peg.2652 and 592010.4.peg.2656

164. 4-methyl-3-oxo-hexanoyl-ACPmalonyl-[acyl-carrier-protein] C-acyltransferase (decarboxylating)
   Abiotrophia_defectiva_ATCC_49176_h + Abiotrophia_defectiva_ATCC_49176_2mbutACP + Abiotrophia_defectiva_ATCC_49176_malACP -> Abiotrophia_defectiva_ATCC_49176_ACP + Abiotrophia_defectiva_ATCC_49176_4m3ohexACP + Abiotrophia_defectiva_ATCC_49176_co2  (cytosol)
   Genes: 592010.4.peg.2652 and 592010.4.peg.2656

165. 4-methyl-pentanoyl-ACPmalonyl-[acyl-carrier-protein] C-acyltransferase (decarboxylating)
   Abiotrophia_defectiva_ATCC_49176_h + Abiotrophia_defectiva_ATCC_49176_malACP + Abiotrophia_defectiva_ATCC_49176_4mpentACP -> Abiotrophia_defectiva_ATCC_49176_ACP + Abiotrophia_defectiva_ATCC_49176_6m3oheptACP + Abiotrophia_defectiva_ATCC_49176_co2  (cytosol)
   Genes: 592010.4.peg.2652 and 592010.4.peg.2656

166. 3-oxoacyl-[acyl-carrier-protein] synthase (n-C6:0)
   Abiotrophia_defectiva_ATCC_49176_h + Abiotrophia_defectiva_ATCC_49176_malACP + Abiotrophia_defectiva_ATCC_49176_butACP -> Abiotrophia_defectiva_ATCC_49176_ACP + Abiotrophia_defectiva_ATCC_49176_3ohexACP + Abiotrophia_defectiva_ATCC_49176_co2  (cytosol)
   Genes: 592010.4.peg.2652 and 592010.4.peg.2656

167. 6-methyl-heptanoyl-ACPmalonyl-[acyl-carrier-protein] C-acyltransferase (decarboxylating)
   Abiotrophia_defectiva_ATCC_49176_h + Abiotrophia_defectiva_ATCC_49176_malACP + Abiotrophia_defectiva_ATCC_49176_6mheptACP -> Abiotrophia_defectiva_ATCC_49176_ACP + Abiotrophia_defectiva_ATCC_49176_8m3ononACP + Abiotrophia_defectiva_ATCC_49176_co2  (cytosol)
   Genes: 592010.4.peg.2652 and 592010.4.peg.2656

168. 3-oxoacyl-[acyl-carrier-protein] synthase (n-C8:0)
   Abiotrophia_defectiva_ATCC_49176_h + Abiotrophia_defectiva_ATCC_49176_malACP + Abiotrophia_defectiva_ATCC_49176_hexACP -> Abiotrophia_defectiva_ATCC_49176_ACP + Abiotrophia_defectiva_ATCC_49176_3ooctACP + Abiotrophia_defectiva_ATCC_49176_co2  (cytosol)
   Genes: 592010.4.peg.2652 and 592010.4.peg.2656

169. 8-methyl-nonanoyl-ACPmalonyl-[acyl-carrier-protein] C-acyltransferase (decarboxylating)
   Abiotrophia_defectiva_ATCC_49176_h + Abiotrophia_defectiva_ATCC_49176_malACP + Abiotrophia_defectiva_ATCC_49176_8mnonACP -> Abiotrophia_defectiva_ATCC_49176_ACP + Abiotrophia_defectiva_ATCC_49176_10m3oundecACP + Abiotrophia_defectiva_ATCC_49176_co2  (cytosol)
   Genes: 592010.4.peg.2652 and 592010.4.peg.2656

170. beta-ketoacyl-ACP synthase
   Abiotrophia_defectiva_ATCC_49176_h + Abiotrophia_defectiva_ATCC_49176_malACP + Abiotrophia_defectiva_ATCC_49176_acACP -> Abiotrophia_defectiva_ATCC_49176_ACP + Abiotrophia_defectiva_ATCC_49176_actACP + Abiotrophia_defectiva_ATCC_49176_co2  (cytosol)
   Genes: 592010.4.peg.2652 and 592010.4.peg.2656

171. 3-hydroxy-palmetoyl-ACP synthesis
   2 Abiotrophia_defectiva_ATCC_49176_h + Abiotrophia_defectiva_ATCC_49176_nadph + Abiotrophia_defectiva_ATCC_49176_malACP + Abiotrophia_defectiva_ATCC_49176_myrsACP -> Abiotrophia_defectiva_ATCC_49176_nadp + Abiotrophia_defectiva_ATCC_49176_ACP + Abiotrophia_defectiva_ATCC_49176_3hpalmACP + Abiotrophia_defectiva_ATCC_49176_co2  (cytosol)

172. 3-hydroxyadipyl-CoA dehydrogenase (NADH)
   Abiotrophia_defectiva_ATCC_49176_nad + Abiotrophia_defectiva_ATCC_49176_3hadpcoa -> Abiotrophia_defectiva_ATCC_49176_h + Abiotrophia_defectiva_ATCC_49176_nadh + Abiotrophia_defectiva_ATCC_49176_oxadpcoa  (cytosol)
   Genes: unknown gene and 592010.4.peg.1370

173. 8-methyl-nonanoyl-ACPmalonyl-[acyl-carrier-protein] C-acyltransferase (decarboxylating)
   Acidaminococcus_fermentans_DSM_20731_h + Acidaminococcus_fermentans_DSM_20731_malACP + Acidaminococcus_fermentans_DSM_20731_8mnonACP -> Acidaminococcus_fermentans_DSM_20731_ACP + Acidaminococcus_fermentans_DSM_20731_10m3oundecACP + Acidaminococcus_fermentans_DSM_20731_co2  (cytosol)
   Genes: g.2555.peg.854 and g.2555.peg.269

174. beta-ketoacyl-ACP synthase
   Acidaminococcus_fermentans_DSM_20731_h + Acidaminococcus_fermentans_DSM_20731_malACP + Acidaminococcus_fermentans_DSM_20731_acACP -> Acidaminococcus_fermentans_DSM_20731_ACP + Acidaminococcus_fermentans_DSM_20731_actACP + Acidaminococcus_fermentans_DSM_20731_co2  (cytosol)
   Genes: g.2555.peg.854 and g.2555.peg.269

175. 3-hydroxy-palmetoyl-ACP synthesis
   2 Acidaminococcus_fermentans_DSM_20731_h + Acidaminococcus_fermentans_DSM_20731_nadph + Acidaminococcus_fermentans_DSM_20731_malACP + Acidaminococcus_fermentans_DSM_20731_myrsACP -> Acidaminococcus_fermentans_DSM_20731_nadp + Acidaminococcus_fermentans_DSM_20731_ACP + Acidaminococcus_fermentans_DSM_20731_3hpalmACP + Acidaminococcus_fermentans_DSM_20731_co2  (cytosol)

176. enoyl-[acyl-carrier-protein] reductase (NADH) (n-C4:0)
   Acidaminococcus_fermentans_DSM_20731_h + Acidaminococcus_fermentans_DSM_20731_nadh + Acidaminococcus_fermentans_DSM_20731_but2eACP -> Acidaminococcus_fermentans_DSM_20731_nad + Acidaminococcus_fermentans_DSM_20731_butACP  (cytosol)

177. 3-hydroxyacyl-CoA dehydrogenase (acetoacetyl-CoA)
   Acidaminococcus_fermentans_DSM_20731_h + Acidaminococcus_fermentans_DSM_20731_nadh + Acidaminococcus_fermentans_DSM_20731_aacoa <-> Acidaminococcus_fermentans_DSM_20731_nad + Acidaminococcus_fermentans_DSM_20731_3hbcoa  (cytosol)

178. enoyl-[acyl-carrier-protein] reductase (NADH) (n-C6:0)
   Acidaminococcus_fermentans_DSM_20731_h + Acidaminococcus_fermentans_DSM_20731_nadh + Acidaminococcus_fermentans_DSM_20731_thex2eACP -> Acidaminococcus_fermentans_DSM_20731_nad + Acidaminococcus_fermentans_DSM_20731_hexACP  (cytosol)

179. enoyl-[acyl-carrier-protein] reductase (NADH) (n-C8:0)
   Acidaminococcus_fermentans_DSM_20731_h + Acidaminococcus_fermentans_DSM_20731_nadh + Acidaminococcus_fermentans_DSM_20731_toct2eACP -> Acidaminococcus_fermentans_DSM_20731_nad + Acidaminococcus_fermentans_DSM_20731_ocACP  (cytosol)

180. enoyl-[acyl-carrier-protein] reductase (NADH) (n-C10:0)
   Acidaminococcus_fermentans_DSM_20731_h + Acidaminococcus_fermentans_DSM_20731_nadh + Acidaminococcus_fermentans_DSM_20731_tdec2eACP -> Acidaminococcus_fermentans_DSM_20731_nad + Acidaminococcus_fermentans_DSM_20731_dcaACP  (cytosol)

181. enoyl-[acyl-carrier-protein] reductase (NADH) (n-C12:0)
   Acidaminococcus_fermentans_DSM_20731_h + Acidaminococcus_fermentans_DSM_20731_nadh + Acidaminococcus_fermentans_DSM_20731_tddec2eACP -> Acidaminococcus_fermentans_DSM_20731_nad + Acidaminococcus_fermentans_DSM_20731_ddcaACP  (cytosol)

182. enoyl-[acyl-carrier-protein] reductase (NADH) (n-C14:0)
   Acidaminococcus_fermentans_DSM_20731_h + Acidaminococcus_fermentans_DSM_20731_nadh + Acidaminococcus_fermentans_DSM_20731_tmrs2eACP -> Acidaminococcus_fermentans_DSM_20731_nad + Acidaminococcus_fermentans_DSM_20731_myrsACP  (cytosol)

183. enoyl-[acyl-carrier-protein] reductase (NADH) (n-C16:0)
   Acidaminococcus_fermentans_DSM_20731_h + Acidaminococcus_fermentans_DSM_20731_nadh + Acidaminococcus_fermentans_DSM_20731_tpalm2eACP -> Acidaminococcus_fermentans_DSM_20731_nad + Acidaminococcus_fermentans_DSM_20731_palmACP  (cytosol)

184. enoyl-[acyl-carrier-protein] reductase (NADH) (n-C18:0)
   Acidaminococcus_fermentans_DSM_20731_h + Acidaminococcus_fermentans_DSM_20731_nadh + Acidaminococcus_fermentans_DSM_20731_toctd2eACP -> Acidaminococcus_fermentans_DSM_20731_nad + Acidaminococcus_fermentans_DSM_20731_ocdcaACP  (cytosol)

Subsystem: Fatty acid synthesis